L-arginine degradation VI (arginase 2 pathway) in an organism or community that the file does not name
Subsystem of R_gnavus (DriesClose/Validation-PaRMMoSaHN), a genome-scale metabolic model of an organism or community that the file does not name. It holds 6 reactions and 1 gene.

reaction | equation | compartment | EC | gene rule | PMID
trans-4-Hydroxy-L-proline:NAD+ 5-oxidoreductase | NAD + trans-4-Hydroxy-L-proline => 2 H+ + NADH + 3-Hydroxy-L-1-pyrroline-5-carboxylate | cytosol | 1.5.1.2 | BPNJPA_14425 | -
trans-4-Hydroxy-L-proline:NADP+ 5-oxidoreductase | NADP + trans-4-Hydroxy-L-proline => 2 H+ + NADPH + 3-Hydroxy-L-1-pyrroline-5-carboxylate | cytosol | 1.5.1.2 | BPNJPA_14425 | -
L-glutamate 5-semialdehyde dehydratase (spontaneous) | L-Glutamate5-semialdehyde => H2O + H+ + 1-Pyrroline-5-carboxylate | cytosol | - | - | -
L-Proline:NAD+ 5-oxidoreductase | 2 H+ + NADH + 1-Pyrroline-5-carboxylate => NAD + L-Proline | cytosol | 1.5.1.2 | BPNJPA_14425 | -
proline oxidase | L-Proline + Ubiquinone-8 => H+ + 1-Pyrroline-5-carboxylate + Ubiquinol-8 | cytosol | 1.5.1.2 | BPNJPA_14425 | -
L-Proline:NADP+ 5-oxidoreductase | 2 H+ + NADPH + 1-Pyrroline-5-carboxylate => NADP + L-Proline | cytosol | 1.5.1.2 | BPNJPA_14425 | -